# ABC transporters - Bradyrhizobium genosp. L
KEGG pathway bgk02010
Organism: Bradyrhizobium genosp. L (Prokaryotes > Bacteria > Alphaproteobacteria > Bradyrhizobium)
Projected from a reference pathway through KEGG orthologs, so not all of it need apply to this organism.
Class: Environmental Information Processing > Membrane transport

The ATP-binding cassette (ABC) transporters form one of the largest known protein families, and are widespread in bacteria, archaea, and eukaryotes. They couple ATP hydrolysis to active transport of a wide variety of substrates such as ions, sugars, lipids, sterols, peptides, proteins, and drugs. The structure of a prokaryotic ABC transporter usually consists of three components; typically two integral membrane proteins each having six transmembrane segments, two peripheral proteins that bind and hydrolyze ATP, and a periplasmic (or lipoprotein) substrate-binding protein. Many of the genes for the three components form operons as in fact observed in many bacterial and archaeal genomes. On the other hand, in a typical eukaryotic ABC transporter, the membrane spanning protein and the ATP-binding protein are fused, forming a multi-domain protein with the membrane-spanning domain (MSD) and the nucleotide-binding domain (NBD).

[Interactions and regulation (reference wiring, genes placed by orthology)]
Sulfate/Thiosulfate is linked to the complex of IC762_31915 [cysA] + cysW + cysT (relation type not given).
Orthophosphate is linked to the complex of pstB + pstA + pstC + pstS (relation type not given).
Tungstate is linked to the complex of IC762_05895 [tupB] + IC762_05890 [tupA] (relation type not given).
Nitrate/Nitrite/Cyanate is linked to the complex of IC762_23735 [nrtC] + ntrB + IC762_23745 [nrtA] (relation type not given).
Orthophosphoric monoester is linked to the complex of phnC + phnE + phnD (relation type not given).
Lipopolysaccharide is linked to IC762_16865 [wzt] (relation type not given).
Alkanesulfonate is linked to the complex of IC762_07965 [ssuB] group (IC762_07965 [ssuB], IC762_10100 [ssuB], IC762_26120 [ssuB], IC762_28735 [ssuB], IC762_28845 [ssuB], IC762_02810 [ssuB]) + ssuC group (ssuC, IC762_07970 [ssuC], IC762_10095 [ssuC], IC762_14010 [ssuC], IC762_26115 [ssuC], IC762_28730 [ssuC], IC762_02805 [ssuC]) + IC762_07960 [ssuA] group (IC762_07960 [ssuA], IC762_10085 [ssuA], IC762_10090 [ssuA], IC762_26075 [ssuA], IC762_28725 [ssuA], IC762_28860 [ssuA], IC762_28865 [ssuA], IC762_02800 [ssuA]) (relation type not given).
L-Glutamate/L-Aspartate is linked to the complex of IC762_06065 [gltL]/IC762_07345 [gltL] + IC762_06055 [gltJ]/IC762_07335 [gltJ] + IC762_06060 [gltK]/IC762_07340 [gltK] + IC762_19640 [gltI] group (IC762_19640 [gltI], IC762_00095 [gltI], IC762_06050 [gltI], IC762_07330 [gltI]) (relation type not given).
Fe3+ is linked to the complex of IC762_02360 [afuC]/IC762_03600 [afuC] + IC762_10315 [afuB]/IC762_02350 [afuB]/IC762_03605 [afuB] + IC762_10320 [afuA] group (IC762_10320 [afuA], IC762_20195 [afuA], IC762_25245 [afuA], IC762_02355 [afuA], IC762_03595 [afuA]) (relation type not given).
Molybdate is linked to the complex of modC + modB + modA group (modA, IC762_16260 [modA], IC762_25255 [modA], IC762_27335 [modA]) (relation type not given).
L-Amino acid is linked to the complex of IC762_18155 [aapP] + IC762_09230 [aapM]/IC762_18150 [aapM] + IC762_09225 [aapQ]/IC762_18145 [aapQ] + IC762_09210 [aapJ]/IC762_18140 [aapJ]/IC762_34490 [aapJ] (relation type not given).
Lipoprotein is linked to the complex of IC762_19835 [lolD] + IC762_19840 [lolC_E_F] (relation type not given).
Putrescine is linked to the complex of IC762_30950 [potI] + IC762_30960 [potG] + IC762_14790 [potF] + IC762_30955 [potH] (relation type not given).
Lipopolysaccharide is linked to the complex of lptB + lptG + lptF (relation type not given).
Heme is linked to the complex of ccmA + ccmB + IC762_01870 [ccmC] (relation type not given).
Maltose/Maltodextrin is linked to ugpC group (ugpC, IC762_07605 [malK], IC762_10325 [msmX], IC762_11260 [msmX], IC762_11265 [msmX], IC762_14115 [msmX], IC762_14120 [msmX]) (relation type not given).
Betaine/Choline/L-Proline is linked to the complex of IC762_26220 [opuA] + IC762_26225 [opuC] (relation type not given).
Galactose oligosaccharide/Cyclomaltodextrin/Maltodextrin is linked to ugpC group (relation type not given).
L-Valine/L-Leucine/L-Isoleucine is linked to the complex of IC762_05790 [livG] group (IC762_05790 [livG], IC762_07825 [livF], IC762_10255 [livF], IC762_10375 [livF], IC762_11350 [livF], IC762_11525 [livF], IC762_11615 [livF], IC762_13835 [livF], IC762_14060 [livF], IC762_14335 [livF], IC762_15705 [livF], IC762_23370 [livF], IC762_24690 [livF], IC762_24775 [livF], IC762_25345 [livF], IC762_25590 [livF], IC762_26060 [livF], IC762_26450 [livF], IC762_29480 [livF], IC762_32530 [livF], IC762_33300 [livF], IC762_33895 [livF], IC762_33950 [livF], IC762_03020 [livF], IC762_04855 [livF], IC762_05750 [livF]) + IC762_07830 [livG] group (IC762_07830 [livG], IC762_11610 [livG], IC762_13840 [livG], IC762_26455 [livG], IC762_33945 [livG], IC762_03025 [livG], IC762_05790 [livG], IC762_07785 [livG], IC762_10250 [livG], IC762_10380 [livG], IC762_11345 [livG], IC762_14055 [livG], IC762_14330 [livG], IC762_15700 [livG], IC762_23365 [livG], IC762_24695 [livG], IC762_24745 [livG], IC762_25350 [livG], IC762_25595 [livG], IC762_29485 [livG], IC762_32535 [livG], IC762_33305 [livG], IC762_33890 [livG], IC762_04850 [livG], IC762_05755 [livG]) + livM group (livM, IC762_10245 [livH], IC762_07790 [livM], IC762_07830 [livG], IC762_10385 [livM], IC762_11340 [livM], IC762_11515 [livM], IC762_11610 [livG], IC762_12605 [livM], IC762_13840 [livG], IC762_14050 [livM], IC762_14325 [livM], IC762_15720 [livM], IC762_24700 [livM], IC762_24760 [livM], IC762_25355 [livM], IC762_25600 [livM], IC762_26455 [livG], IC762_29490 [livM], IC762_32540 [livM], IC762_33310 [livM], IC762_33905 [livM], IC762_33945 [livG], IC762_03025 [livG], IC762_04845 [livM], IC762_05760 [livM], IC762_05790 [livG]) + IC762_07795 [livH] group (IC762_07795 [livH], IC762_07835 [livH], IC762_10245 [livH], IC762_10390 [livH], IC762_11335 [livH], IC762_11510 [livH], IC762_11605 [livH], IC762_12600 [livH], IC762_13845 [livH], IC762_14045 [livH], IC762_14320 [livH], IC762_15715 [livH], IC762_23355 [livH], IC762_24705 [livH], IC762_24755 [livH], IC762_25360 [livH], IC762_25605 [livH], IC762_26055 [livH], IC762_26460 [livH], IC762_29495 [livH], IC762_32545 [livH], IC762_33315 [livH], IC762_33900 [livH], IC762_33940 [livH], IC762_03030 [livH], IC762_04840 [livH], IC762_05765 [livH], IC762_05795 [livH]) + IC762_07805 [livK] group (IC762_07805 [livK], IC762_07840 [livK], IC762_10165 [livK], IC762_10240 [livK], IC762_10395 [livK], IC762_11330 [livK], IC762_11505 [livK], IC762_11600 [livK], IC762_11795 [livK], IC762_12595 [livK], IC762_12615 [livK], IC762_13310 [livK], IC762_13450 [livK], IC762_13625 [livK], IC762_13680 [livK], IC762_13850 [livK], IC762_13880 [livK], IC762_14040 [livK], IC762_14160 [livK], IC762_14290 [livK], IC762_14315 [livK], IC762_15045 [livK], IC762_15710 [livK], IC762_15780 [livK], IC762_15960 [livK], IC762_16625 [livK], IC762_16850 [livK], IC762_22105 [livK], IC762_22825 [livK], IC762_23375 [livK], IC762_24650 [livK], IC762_24710 [livK], IC762_24765 [livK], IC762_25365 [livK], IC762_25610 [livK], IC762_26140 [livK], IC762_26465 [livK], IC762_26990 [livK], IC762_27300 [livK], IC762_27495 [livK], IC762_27735 [livK], IC762_28155 [livK], IC762_28545 [livK], IC762_29500 [livK], IC762_31150 [livK], IC762_32550 [livK], IC762_33290 [livK], IC762_33910 [livK], IC762_33915 [livK], IC762_33920 [livK], IC762_33925 [livK], IC762_33955 [livK], IC762_34650 [livK], IC762_34775 [livK], IC762_02745 [livK], IC762_02750 [livK], IC762_02860 [livK], IC762_03035 [livK], IC762_03340 [livK], IC762_03500 [livK], IC762_04885 [livK], IC762_05770 [livK], IC762_05800 [livK], IC762_07475 [livK]) (relation type not given).
Melibiose/Raffinose/Isomaltotriose is linked to the complex of IC762_10325 [msmX] group (ugpC, IC762_10325 [msmX], IC762_11260 [msmX], IC762_11265 [msmX], IC762_14115 [msmX], IC762_14120 [msmX]) + IC762_28690 [msmG] + IC762_28685 [msmF] (relation type not given).
Mannitol/D-Sorbitol is linked to the complex of ugpC group + IC762_07600 [smoG] + IC762_07590 [smoE] (relation type not given).
Urea is linked to the complex of urtE/IC762_11150 [urtE]/IC762_03195 [urtE] + urtD/IC762_11145 [urtD]/IC762_03190 [urtD] + urtC/IC762_11140 [urtC]/IC762_03185 [urtC] + urtB/IC762_11135 [urtB]/IC762_03175 [urtB] + urtA group (urtA, IC762_11130 [urtA], IC762_13710 [urtA], IC762_03165 [urtA], IC762_03180 [urtA]) (relation type not given).
Sucrose/Maltose/alpha,alpha-Trehalose is linked to IC762_10325 [msmX] group (relation type not given).
alpha,alpha-Trehalose/Maltose is linked to IC762_07605 [malK] (relation type not given).
Cellobiose is linked to IC762_10325 [msmX] group (relation type not given).
alpha-1,5-L-Arabinobiose/alpha-1,5-L-Arabinotriose/alpha-1,5-L-Arabinotetraose is linked to IC762_10325 [msmX] group (relation type not given).
Chitobiose is linked to IC762_10325 [msmX] group (relation type not given).
Xylobiose is linked to IC762_28680 [bxlE] (relation type not given).
Phospholipid is linked to the complex of IC762_24440 [mlaF] + IC762_24445 [mlaE] + IC762_24435 [mlaD]/IC762_28995 [mlaD] (relation type not given).
D-Glucose/D-Mannose is linked to IC762_10325 [msmX] group (relation type not given).
Adenosine/Inosine/Uridine is linked to the complex of IC762_09995 [bmpA] + IC762_09985 [nupC] + IC762_09975 [nupA] + IC762_09990 [nupB] (relation type not given).
AI-2/D-Ribose/D-Xylose is linked to the complex of IC762_19890 [rbsA] group (IC762_19890 [rbsA], IC762_22355 [rbsA], IC762_25980 [rbsA], IC762_31290 [rbsA], IC762_02150 [rbsA]) + IC762_13255 [rbsC] group (IC762_13255 [rbsC], IC762_13265 [rbsC], IC762_19895 [rbsC], IC762_22360 [rbsC], IC762_25975 [rbsC], IC762_31285 [rbsC], IC762_02155 [rbsC], IC762_02170 [rbsC]) + IC762_13260 [rbsB] group (IC762_13260 [rbsB], IC762_19885 [rbsB], IC762_22350 [rbsB], IC762_25970 [rbsB], IC762_31280 [rbsB], IC762_02145 [rbsB], IC762_02175 [rbsB]) (relation type not given).
Biotin is linked to IC762_16800 [bioY] (relation type not given).
Biotin is linked to IC762_16800 [bioY] (relation type not given).
sn-Glycerol 3-phosphate is linked to the complex of IC762_00485 [ugpC] + ugpE + ugpA + ugpB (relation type not given).
Glycerol is linked to the complex of IC762_08405 [glpS] + IC762_08420 [glpQ] + IC762_08415 [glpP] + IC762_08430 [glpV] + IC762_08410 [glpT] (relation type not given).

[Genes]
IC762_31930: sulfate ABC transporter substrate-binding protein [K23163]
cysT (IC762_31925): sulfate ABC transporter permease subunit CysT [K02046]
cysW (IC762_31920): sulfate ABC transporter permease subunit CysW [K02047]
IC762_31915: sulfate ABC transporter ATP-binding protein [K02045; EC 7.3.2.3]
IC762_05890: extracellular solute-binding protein [K05772]
IC762_05895: ABC transporter permease [K05773]
IC762_23745: ABC transporter substrate-binding protein [K15576]
ntrB (IC762_23740): nitrate ABC transporter permease [K15577]
IC762_23735: ABC transporter ATP-binding protein [K15578; EC 7.3.2.4]
IC762_07960: ABC transporter substrate-binding protein [K15553]
IC762_10085: ABC transporter substrate-binding protein [K15553]
IC762_10090: ABC transporter substrate-binding protein [K15553]
IC762_26075: ABC transporter substrate-binding protein [K15553]
IC762_28725: ABC transporter substrate-binding protein [K15553]
IC762_28860: sulfonate ABC transporter substrate-binding protein [K15553]
IC762_28865: sulfonate ABC transporter substrate-binding protein [K15553]
IC762_02800: aliphatic sulfonate ABC transporter substrate-binding protein [K15553]
IC762_07970: ABC transporter permease [K15554]
IC762_10095: ABC transporter permease subunit [K15554]
IC762_14010: ABC transporter permease [K15554]
IC762_26115: ABC transporter permease [K15554]
IC762_28730: ABC transporter permease [K15554]
ssuC (IC762_28850): aliphatic sulfonate ABC transporter permease SsuC [K15554]
IC762_02805: ABC transporter permease [K15554]
IC762_07965: ABC transporter ATP-binding protein [K15555; EC 7.6.2.14]
IC762_10100: ABC transporter ATP-binding protein [K15555; EC 7.6.2.14]
IC762_26120: ABC transporter ATP-binding protein [K15555; EC 7.6.2.14]
IC762_28735: ABC transporter ATP-binding protein [K15555; EC 7.6.2.14]
IC762_28845: ATP-binding cassette domain-containing protein [K15555; EC 7.6.2.14]
IC762_02810: ABC transporter ATP-binding protein [K15555; EC 7.6.2.14]
IC762_16260: substrate-binding domain-containing protein [K02020]
IC762_25255: substrate-binding domain-containing protein [K02020]
IC762_27335: substrate-binding domain-containing protein [K02020]
modA (IC762_32850): molybdate ABC transporter substrate-binding protein [K02020]
modB (IC762_32855): molybdate ABC transporter permease subunit [K02018]
modC (IC762_32860): molybdenum ABC transporter ATP-binding protein [K02017; EC 7.3.2.5]
IC762_10320: extracellular solute-binding protein [K02012]
IC762_20195: extracellular solute-binding protein [K02012]
IC762_25245: extracellular solute-binding protein [K02012]
IC762_02355: extracellular solute-binding protein [K02012]
IC762_03595: extracellular solute-binding protein [K02012]
IC762_10315: iron ABC transporter permease [K02011]
IC762_02350: iron ABC transporter permease [K02011]
IC762_03605: iron ABC transporter permease [K02011]
IC762_02360: ABC transporter ATP-binding protein [K02010; EC 7.2.2.7]
IC762_03600: ABC transporter ATP-binding protein [K02010; EC 7.2.2.7]
IC762_14790: polyamine ABC transporter substrate-binding protein [K11073]
IC762_30950: ABC transporter permease [K11074]
IC762_30955: ABC transporter permease subunit [K11075]
IC762_30960: ABC transporter ATP-binding protein [K11076; EC 7.6.2.16]
IC762_26225: ABC transporter permease subunit [K05845, K05846]
IC762_26220: ATP-binding cassette domain-containing protein [K05847; EC 7.6.2.9]
IC762_07605: ABC transporter ATP-binding protein [K10111; EC 7.5.2.-]
IC762_10325: ABC transporter ATP-binding protein [K10112; EC 7.5.2.-]
ugpC (IC762_11215): sn-glycerol-3-phosphate ABC transporter ATP-binding protein UgpC [K10112; EC 7.5.2.-]
IC762_11260: ABC transporter ATP-binding protein [K10112; EC 7.5.2.-]
IC762_11265: ABC transporter ATP-binding protein [K10112; EC 7.5.2.-]
IC762_14115: ABC transporter ATP-binding protein [K10112; EC 7.5.2.-]
IC762_14120: ABC transporter ATP-binding protein [K10112; EC 7.5.2.-]
ugpC (IC762_15090): sn-glycerol-3-phosphate ABC transporter ATP-binding protein UgpC [K10112; EC 7.5.2.-]
ugpC (IC762_18590): sn-glycerol-3-phosphate ABC transporter ATP-binding protein UgpC [K10112; EC 7.5.2.-]
ugpC (IC762_25925): sn-glycerol-3-phosphate ABC transporter ATP-binding protein UgpC [K10112; EC 7.5.2.-]
IC762_28685: sugar ABC transporter permease [K10118]
IC762_28690: carbohydrate ABC transporter permease [K10119]
IC762_07590: sugar ABC transporter substrate-binding protein [K10227]
IC762_07600: carbohydrate ABC transporter permease [K10229]
IC762_28680: extracellular solute-binding protein [K17326]
IC762_13410: sugar-binding protein [K10546]
IC762_13420: sugar ABC transporter permease [K10547]
IC762_13415: sugar ABC transporter ATP-binding protein [K10548; EC 7.5.2.-]
IC762_24435: MCE family protein [K02067]
IC762_28995: MCE family protein [K02067]
IC762_24445: ABC transporter permease [K02066]
IC762_24440: ABC transporter ATP-binding protein [K02065]
IC762_09995: BMP family ABC transporter substrate-binding protein [K07335]
IC762_09990: ABC transporter permease [K23535]
IC762_09985: ABC transporter permease [K23536]
IC762_09975: ABC transporter ATP-binding protein [K23537]
IC762_13260: sugar ABC transporter substrate-binding protein [K10439]
IC762_19885: sugar ABC transporter substrate-binding protein [K10439]
IC762_22350: substrate-binding domain-containing protein [K10439]
IC762_25970: substrate-binding domain-containing protein [K10439]
IC762_31280: ABC transporter substrate-binding protein [K10439]
IC762_02145: sugar-binding protein [K10439]
IC762_02175: sugar-binding protein [K10439]
IC762_13255: ABC transporter permease [K10440]
IC762_13265: SMP-30/gluconolactonase/LRE family protein [K10440]
IC762_19895: ABC transporter permease [K10440]
IC762_22360: ABC transporter permease [K10440]
IC762_25975: ABC transporter permease [K10440]
IC762_31285: ribose ABC transporter permease [K10440]
IC762_02155: ABC transporter permease [K10440]
IC762_02170: ABC transporter permease [K10440]
IC762_19890: sugar ABC transporter ATP-binding protein [K10441; EC 7.5.2.7]
IC762_22355: sugar ABC transporter ATP-binding protein [K10441; EC 7.5.2.7]
IC762_25980: sugar ABC transporter ATP-binding protein [K10441; EC 7.5.2.7]
IC762_31290: sugar ABC transporter ATP-binding protein [K10441; EC 7.5.2.7]
IC762_02150: sugar ABC transporter ATP-binding protein [K10441; EC 7.5.2.7]
IC762_08430: carbohydrate ABC transporter substrate-binding protein [K17321]
IC762_08415: sugar ABC transporter permease [K17322]
IC762_08420: carbohydrate ABC transporter permease [K17323]
IC762_08405: ABC transporter ATP-binding protein [K17324]
IC762_08410: ABC transporter ATP-binding protein [K17325]
ugpB (IC762_32670): sn-glycerol-3-phosphate ABC transporter substrate-binding protein UgpB [K05813]
ugpB (IC762_00470): sn-glycerol-3-phosphate ABC transporter substrate-binding protein UgpB [K05813]
ugpA (IC762_00475): sn-glycerol-3-phosphate ABC transporter permease UgpA [K05814]
ugpE (IC762_00480): sn-glycerol-3-phosphate ABC transporter permease UgpE [K05815]
IC762_00485: sn-glycerol-3-phosphate import ATP-binding protein UgpC [K05816; EC 7.6.2.10]
pstS (IC762_23675): phosphate ABC transporter substrate-binding protein PstS [K02040]
pstS (IC762_32435): phosphate ABC transporter substrate-binding protein PstS [K02040]
pstS (IC762_34945): phosphate ABC transporter substrate-binding protein PstS [K02040]
pstC (IC762_32430): phosphate ABC transporter permease subunit PstC [K02037]
pstA (IC762_32425): phosphate ABC transporter permease PstA [K02038]
pstB (IC762_32420): phosphate ABC transporter ATP-binding protein PstB [K02036; EC 7.3.2.1]
phnD (IC762_09315): phosphonate ABC transporter substrate-binding protein [K02044]
phnE (IC762_09320): phosphonate ABC transporter, permease protein PhnE [K02042]
phnE (IC762_09325): phosphonate ABC transporter, permease protein PhnE [K02042]
phnC (IC762_09310): phosphonate ABC transporter ATP-binding protein [K02041; EC 7.3.2.2]
IC762_19640: amino acid ABC transporter substrate-binding protein [K10001]
IC762_00095: transporter substrate-binding domain-containing protein [K10001]
IC762_06050: amino acid ABC transporter substrate-binding protein [K10001]
IC762_07330: amino acid ABC transporter substrate-binding protein [K10001]
IC762_06060: ABC transporter permease subunit [K10002]
IC762_07340: amino acid ABC transporter permease [K10002]
IC762_06055: amino acid ABC transporter permease [K10003]
IC762_07335: amino acid ABC transporter permease [K10003]
IC762_06065: amino acid ABC transporter ATP-binding protein [K10004; EC 7.4.2.1]
IC762_07345: amino acid ABC transporter ATP-binding protein [K10004; EC 7.4.2.1]
IC762_09210: amino acid ABC transporter substrate-binding protein [K09969]
IC762_18140: amino acid ABC transporter substrate-binding protein [K09969]
IC762_34490: amino acid ABC transporter substrate-binding protein [K09969]
IC762_09225: ABC transporter permease subunit [K09970]
IC762_18145: ABC transporter permease subunit [K09970]
IC762_09230: amino acid ABC transporter permease [K09971]
IC762_18150: amino acid ABC transporter permease [K09971]
IC762_18155: amino acid ABC transporter ATP-binding protein [K09972; EC 7.4.2.1]
IC762_07805: ABC transporter substrate-binding protein [K01999]
IC762_07840: branched-chain amino acid ABC transporter substrate-binding protein [K01999]
IC762_10165: ABC transporter substrate-binding protein [K01999]
IC762_10240: ABC transporter substrate-binding protein [K01999]
IC762_10395: ABC transporter substrate-binding protein [K01999]
IC762_11330: ABC transporter substrate-binding protein [K01999]
IC762_11505: ABC transporter substrate-binding protein [K01999]
IC762_11600: ABC transporter substrate-binding protein [K01999]
IC762_11795: ABC transporter substrate-binding protein [K01999]
IC762_12595: ABC transporter substrate-binding protein [K01999]
IC762_12615: ABC transporter substrate-binding protein [K01999]
IC762_13310: ABC transporter substrate-binding protein [K01999]
IC762_13450: ABC transporter substrate-binding protein [K01999]
IC762_13625: ABC transporter substrate-binding protein [K01999]
IC762_13680: ABC transporter substrate-binding protein [K01999]
IC762_13850: ABC transporter substrate-binding protein [K01999]
IC762_13880: ABC transporter substrate-binding protein [K01999]
IC762_14040: ABC transporter substrate-binding protein [K01999]
IC762_14160: ABC transporter substrate-binding protein [K01999]
IC762_14290: ABC transporter substrate-binding protein [K01999]
IC762_14315: ABC transporter substrate-binding protein [K01999]
IC762_15045: ABC transporter substrate-binding protein [K01999]
IC762_15710: ABC transporter substrate-binding protein [K01999]
IC762_15780: ABC transporter substrate-binding protein [K01999]
IC762_15960: ABC transporter substrate-binding protein [K01999]
IC762_16625: ABC transporter substrate-binding protein [K01999]
IC762_16850: ABC transporter substrate-binding protein [K01999]
IC762_22105: ABC transporter substrate-binding protein [K01999]
IC762_22825: ABC transporter substrate-binding protein [K01999]
IC762_23375: branched-chain amino acid ABC transporter substrate-binding protein [K01999]
IC762_24650: ABC transporter substrate-binding protein [K01999]
IC762_24710: ABC transporter substrate-binding protein [K01999]
IC762_24765: ABC transporter substrate-binding protein [K01999]
IC762_25365: ABC transporter substrate-binding protein [K01999]
IC762_25610: ABC transporter substrate-binding protein [K01999]
IC762_26140: ABC transporter substrate-binding protein [K01999]
IC762_26465: ABC transporter substrate-binding protein [K01999]
IC762_26990: ABC transporter substrate-binding protein [K01999]
IC762_27300: ABC transporter substrate-binding protein [K01999]
IC762_27495: ABC transporter substrate-binding protein [K01999]
IC762_27735: ABC transporter substrate-binding protein [K01999]
IC762_28155: ABC transporter substrate-binding protein [K01999]
IC762_28545: branched-chain amino acid ABC transporter substrate-binding protein [K01999]
IC762_29500: ABC transporter substrate-binding protein [K01999]
IC762_31150: ABC transporter substrate-binding protein [K01999]
IC762_32550: ABC transporter substrate-binding protein [K01999]
IC762_33290: ABC transporter substrate-binding protein [K01999]
IC762_33910: ABC transporter substrate-binding protein [K01999]
IC762_33915: ABC transporter substrate-binding protein [K01999]
IC762_33920: ABC transporter substrate-binding protein [K01999]
IC762_33925: ABC transporter substrate-binding protein [K01999]
IC762_33955: ABC transporter substrate-binding protein [K01999]
IC762_34650: ABC transporter substrate-binding protein [K01999]
IC762_34775: ABC transporter substrate-binding protein [K01999]
IC762_02745: ABC transporter substrate-binding protein [K01999]
IC762_02750: ABC transporter substrate-binding protein [K01999]
IC762_02860: ABC transporter substrate-binding protein [K01999]
IC762_03035: substrate-binding protein [K01999]
IC762_03340: ABC transporter substrate-binding protein [K01999]
IC762_03500: ABC transporter substrate-binding protein [K01999]
IC762_04885: ABC transporter substrate-binding protein [K01999]
IC762_05770: branched-chain amino acid ABC transporter substrate-binding protein [K01999]
IC762_05800: ABC transporter substrate-binding protein [K01999]
IC762_07475: ABC transporter substrate-binding protein [K01999]
IC762_07795: branched-chain amino acid ABC transporter permease [K01997]
IC762_07835: branched-chain amino acid ABC transporter permease [K01997]
IC762_10245: ABC transporter permease [K01997, K01998]
IC762_10390: branched-chain amino acid ABC transporter permease [K01997]
IC762_11335: branched-chain amino acid ABC transporter permease [K01997]
IC762_11510: branched-chain amino acid ABC transporter permease [K01997]
IC762_11605: branched-chain amino acid ABC transporter permease [K01997]
IC762_12600: branched-chain amino acid ABC transporter permease [K01997]
IC762_13845: branched-chain amino acid ABC transporter permease [K01997]
IC762_14045: branched-chain amino acid ABC transporter permease [K01997]
IC762_14320: branched-chain amino acid ABC transporter permease [K01997]
IC762_15715: branched-chain amino acid ABC transporter permease [K01997]
IC762_23355: branched-chain amino acid ABC transporter permease LivH [K01997]
IC762_24705: branched-chain amino acid ABC transporter permease [K01997]
IC762_24755: branched-chain amino acid ABC transporter permease [K01997]
IC762_25360: branched-chain amino acid ABC transporter permease [K01997]
IC762_25605: branched-chain amino acid ABC transporter permease [K01997]
IC762_26055: branched-chain amino acid ABC transporter permease [K01997]
IC762_26460: branched-chain amino acid ABC transporter permease [K01997]
IC762_29495: branched-chain amino acid ABC transporter permease [K01997]
IC762_32545: branched-chain amino acid ABC transporter permease [K01997]
IC762_33315: branched-chain amino acid ABC transporter permease [K01997]
IC762_33900: branched-chain amino acid ABC transporter permease [K01997]
IC762_33940: branched-chain amino acid ABC transporter permease [K01997]
IC762_03030: branched-chain amino acid ABC transporter permease [K01997]
IC762_04840: branched-chain amino acid ABC transporter permease [K01997]
IC762_05765: branched-chain amino acid ABC transporter permease [K01997]
IC762_05795: branched-chain amino acid ABC transporter permease [K01997]
IC762_07790: branched-chain amino acid ABC transporter permease [K01998]
IC762_07830: ATP-binding cassette domain-containing protein [K01995, K01998]
IC762_10385: branched-chain amino acid ABC transporter permease [K01998]
IC762_11340: branched-chain amino acid ABC transporter permease [K01998]
IC762_11515: branched-chain amino acid ABC transporter permease [K01998]
IC762_11610: branched-chain amino acid ABC transporter ATP-binding protein/permease [K01995, K01998]
IC762_12605: branched-chain amino acid ABC transporter permease [K01998]
IC762_13840: branched-chain amino acid ABC transporter ATP-binding protein/permease [K01995, K01998]
IC762_14050: branched-chain amino acid ABC transporter permease [K01998]
IC762_14325: branched-chain amino acid ABC transporter permease [K01998]
IC762_15720: branched-chain amino acid ABC transporter permease [K01998]
livM (IC762_23360): high-affinity branched-chain amino acid ABC transporter permease LivM [K01998]
IC762_24700: branched-chain amino acid ABC transporter permease [K01998]
IC762_24760: branched-chain amino acid ABC transporter permease [K01998]
IC762_25355: branched-chain amino acid ABC transporter permease [K01998]
IC762_25600: branched-chain amino acid ABC transporter permease [K01998]
IC762_26455: branched-chain amino acid ABC transporter ATP-binding protein/permease [K01995, K01998]
IC762_29490: branched-chain amino acid ABC transporter permease [K01998]
IC762_32540: branched-chain amino acid ABC transporter permease [K01998]
IC762_33310: branched-chain amino acid ABC transporter permease [K01998]
IC762_33905: branched-chain amino acid ABC transporter permease [K01998]
IC762_33945: branched-chain amino acid ABC transporter ATP-binding protein/permease [K01995, K01998]
IC762_03025: branched-chain amino acid ABC transporter ATP-binding protein/permease [K01995, K01998]
IC762_04845: branched-chain amino acid ABC transporter permease [K01998]
IC762_05760: branched-chain amino acid ABC transporter permease [K01998]
IC762_05790: ATP-binding cassette domain-containing protein [K01995, K01996, K01998]
IC762_07785: ABC transporter ATP-binding protein [K01995]
IC762_10250: ABC transporter ATP-binding protein [K01995]
IC762_10380: ABC transporter ATP-binding protein [K01995]
IC762_11345: ABC transporter ATP-binding protein [K01995]
IC762_14055: ABC transporter ATP-binding protein [K01995]
IC762_14330: ABC transporter ATP-binding protein [K01995]
IC762_15700: ABC transporter ATP-binding protein [K01995]
IC762_23365: ABC transporter ATP-binding protein [K01995]
IC762_24695: ABC transporter ATP-binding protein [K01995]
IC762_24745: ABC transporter ATP-binding protein [K01995]
IC762_25350: ABC transporter ATP-binding protein [K01995]
IC762_25595: ABC transporter ATP-binding protein [K01995]
IC762_29485: ATP-binding cassette domain-containing protein [K01995]
IC762_32535: ABC transporter ATP-binding protein [K01995]
IC762_33305: ABC transporter ATP-binding protein [K01995]
IC762_33890: ABC transporter ATP-binding protein [K01995]
IC762_04850: ABC transporter ATP-binding protein [K01995]
IC762_05755: ABC transporter ATP-binding protein [K01995]
IC762_07825: ABC transporter ATP-binding protein [K01996]
IC762_10255: ABC transporter ATP-binding protein [K01996]
IC762_10375: ABC transporter ATP-binding protein [K01996]
IC762_11350: ABC transporter ATP-binding protein [K01996]
IC762_11525: ABC transporter ATP-binding protein [K01996]
IC762_11615: ABC transporter ATP-binding protein [K01996]
IC762_13835: ABC transporter ATP-binding protein [K01996]
IC762_14060: ABC transporter ATP-binding protein [K01996]
IC762_14335: ABC transporter ATP-binding protein [K01996]
IC762_15705: ABC transporter ATP-binding protein [K01996]
IC762_23370: ABC transporter ATP-binding protein [K01996]
IC762_24690: ABC transporter ATP-binding protein [K01996]
IC762_24775: ABC transporter ATP-binding protein [K01996]
IC762_25345: ABC transporter ATP-binding protein [K01996]
IC762_25590: ABC transporter ATP-binding protein [K01996]
IC762_26060: ABC transporter ATP-binding protein [K01996]
IC762_26450: ABC transporter ATP-binding protein [K01996]
IC762_29480: ATP-binding cassette domain-containing protein [K01996]
IC762_32530: ABC transporter ATP-binding protein [K01996]
IC762_33300: ABC transporter ATP-binding protein [K01996]
IC762_33895: ABC transporter ATP-binding protein [K01996]
IC762_33950: ABC transporter ATP-binding protein [K01996]
IC762_03020: ABC transporter ATP-binding protein [K01996]
IC762_04855: ABC transporter ATP-binding protein [K01996]
IC762_05750: ABC transporter ATP-binding protein [K01996]
urtA (IC762_10550): urea ABC transporter substrate-binding protein [K11959]
IC762_11130: urea ABC transporter substrate-binding protein [K11959]
IC762_13710: transporter substrate-binding domain-containing protein [K11959]
urtA (IC762_32185): urea ABC transporter substrate-binding protein [K11959]
IC762_03165: substrate-binding domain-containing protein [K11959]
IC762_03180: substrate-binding protein [K11959]
urtB (IC762_10555): urea ABC transporter permease subunit UrtB [K11960]
IC762_11135: branched-chain amino acid ABC transporter permease [K11960]
urtB (IC762_13715): urea ABC transporter permease subunit UrtB [K11960]
urtB (IC762_32180): urea ABC transporter permease subunit UrtB [K11960]
IC762_03175: branched-chain amino acid ABC transporter permease [K11960]
urtC (IC762_10560): urea ABC transporter permease subunit UrtC [K11961]
IC762_11140: ABC transporter permease [K11961]
urtC (IC762_13720): urea ABC transporter permease subunit UrtC [K11961]
IC762_03185: branched-chain amino acid ABC transporter permease [K11961]
urtD (IC762_10565): urea ABC transporter ATP-binding protein UrtD [K11962]
IC762_11145: ABC transporter ATP-binding protein [K11962]
urtD (IC762_13725): urea ABC transporter ATP-binding protein UrtD [K11962]
urtD (IC762_32170): urea ABC transporter ATP-binding protein UrtD [K11962]
IC762_03190: ABC transporter ATP-binding protein [K11962]
urtE (IC762_10570): urea ABC transporter ATP-binding subunit UrtE [K11963]
IC762_11150: ABC transporter ATP-binding protein [K11963]
urtE (IC762_13730): urea ABC transporter ATP-binding subunit UrtE [K11963]
urtE (IC762_32165): urea ABC transporter ATP-binding subunit UrtE [K11963]
IC762_03195: ABC transporter ATP-binding protein [K11963]
IC762_32310: ABC transporter substrate-binding protein [K13893]
IC762_32315: ABC transporter substrate-binding protein [K13893]
IC762_32305: microcin C ABC transporter permease YejB [K13894]
IC762_32300: ABC transporter permease [K13895]
IC762_32295: ABC transporter ATP-binding protein [K13896]
IC762_16800: biotin transporter BioY [K03523]
IC762_16865: ABC transporter ATP-binding protein [K09691; EC 7.5.2.14]
IC762_19840: lipoprotein-releasing ABC transporter permease subunit [K09808]
IC762_19835: ABC transporter ATP-binding protein [K09810; EC 7.6.2.-]
ccmD (IC762_01865): heme exporter protein CcmD [K02196]
IC762_01870: heme ABC transporter permease [K02195]
ccmB (IC762_01875): heme exporter protein CcmB [K02194]
ccmA (IC762_01880): heme ABC exporter ATP-binding protein CcmA [K02193; EC 7.6.2.5]
lptF (IC762_15995): LPS export ABC transporter permease LptF [K07091]
lptG (IC762_15990): LPS export ABC transporter permease LptG [K11720]
lptB (IC762_00550): LPS export ABC transporter ATP-binding protein [K06861; EC 7.5.2.5]
IC762_31595: ABC transporter permease [K09811]
ftsE (IC762_31600): cell division ATP-binding protein FtsE [K09812]
IC762_24610: ABC transporter ATP-binding protein [K11085; EC 7.5.2.6]
IC762_09855: peptidase domain-containing ABC transporter [K11004]
IC762_14560: ABC transporter ATP-binding protein/permease [K24821]
IC762_09685: type I secretion system permease/ATPase [K12536]
IC762_33225: type I secretion system permease/ATPase [K12536]
IC762_06380: ABC transporter ATP-binding protein/permease [K02471]

[Compounds on the reference map, across all species]
Orthophosphate; L-Glutamate; D-Glucose; Heme; Manganese; Glycine; Zinc cation; L-Alanine; L-Lysine; L-Aspartate; Glutathione; Sulfate; L-Arginine; L-Glutamine; L-Serine; Copper; L-Ornithine; L-Phenylalanine; Urea; Nitrite; Sucrose; sn-Glycerol 3-phosphate; D-Fructose; Oligopeptide; Dipeptide; Choline; Glycerol; Biotin; D-Ribose; L-Leucine; Putrescine; L-Histidine; myo-Inositol; N-Acetyl-D-glucosamine; L-Proline; L-Amino acid; D-Mannose; Cobalt ion; D-Xylose; L-Valine; Cellobiose; L-Threonine; Maltose; Adenosine; Lactose; Nitrate; Taurine; Riboflavin; L-Arabinose; HCO3-; Nickel; Inosine; Uridine; Spermidine; Thiosulfate; Deoxyguanosine; D-Galacturonate; Lipopolysaccharide; Thiamine; Xylitol; Guanosine; Mannitol; L-Isoleucine; 5-Aminolevulinate; Pectate; Cytidine; Carnitine; L-Cystine; Raffinose; Erythritol; Deoxyuridine; Deoxyadenosine; Betaine; D-Sorbitol; D-Methionine; Phospholipid; Deoxycytidine; Choline sulfate; Cyclomaltodextrin; alpha,alpha-Trehalose; Orthophosphoric monoester; Hydroxyproline; Inositol 1-phosphate; 4-Trimethylammoniobutanoate; 4-Amino-5-hydroxymethyl-2-methylpyrimidine; Sodium cation; Cyanate; D-Allose; Phthalate; Xylobiose; Bacitracin; Chitobiose; Nopaline; D-Rhamnose; Xanthosine; Lipoprotein; Maltotriose; Maltodextrin; Oleandomycin; Isomaltotriose; Digalacturonate; 2-Aminoethylphosphonate; Galactose oligosaccharide; Methyl beta-D-galactoside; (E)-4-(Trimethylammonio)but-2-enoate; Octopine; Ciprofloxacin; Melibiose; Deoxyinosine; Vitamin B12; Fe(III)hydroxamate; Fe(III)dicitrate; Fe-enterobactin; Molybdate; Norfloxacin; Capsular polysaccharide; Lipo-oligosaccharide; Teichoic acid; Hemine; Sparfloxacin; Moxifloxacin; Polymyxin B; Colistin sulfate; Fe2+; Fe3+; Alkanesulfonate; Coelichelin; AI-2; Mannopine; Nickel(2+); N-Formyl-4-amino-5-aminomethyl-2-methylpyrimidine; alpha-1,5-L-Arabinobiose; alpha-1,5-L-Arabinotriose; alpha-1,5-L-Arabinotetraose; Aldotetraouronic acid; Tungstate; D-Galactofuranose; S-Methyl-L-cysteine; Maltotetraose
